2-Oxocarboxylic acid metabolism - Leptotrichia shahii
KEGG pathway lsz01210
Organism: Leptotrichia shahii (Prokaryotes > Bacteria > Fusobacteriota > Leptotrichia)
Genes are placed on KEGG's reference pathway by orthology. The organism may not use every step.
Class: Pathway map

## Valine/isoleucine biosynthesis, pyruvate => valine / 2-oxobutanoate => isoleucine (module M00019, complete in this genome)
1. Pyruvate => (S)-2-Acetolactate. (S)-2-Acetolactate + CO2 <=> 2 Pyruvate (R00226, EC 2.2.1.6). Catalysed by acetolactate synthase I/II/III large subunit: JCM16776_0340; acetolactate synthase I/III small subunit: JCM16776_0339.
2. (S)-2-Acetolactate <=> 3-Hydroxy-3-methyl-2-oxobutanoic acid (R05071, EC 1.1.1.86). Catalysed by ketol-acid reductoisomerase: JCM16776_0411.
3. 3-Hydroxy-3-methyl-2-oxobutanoic acid => (R)-2,3-Dihydroxy-3-methylbutanoate. (R)-2,3-Dihydroxy-3-methylbutanoate + NADP+ <=> 3-Hydroxy-3-methyl-2-oxobutanoic acid + NADPH + H+ (R04440, EC 1.1.1.86). Catalysed by ketol-acid reductoisomerase: JCM16776_0411.
- Alternative to steps 2-3: (S)-2-Acetolactate => (R)-2,3-Dihydroxy-3-methylbutanoate. (R)-2,3-Dihydroxy-3-methylbutanoate + NADP+ <=> (S)-2-Acetolactate + NADPH + H+ (R04439, EC 1.1.1.86). Catalysed by ketol-acid reductoisomerase: JCM16776_0411.
4. (R)-2,3-Dihydroxy-3-methylbutanoate => 3-Methyl-2-oxobutanoic acid. (R)-2,3-Dihydroxy-3-methylbutanoate <=> 3-Methyl-2-oxobutanoic acid + H2O (R04441, EC 4.2.1.9). Catalysed by dihydroxy-acid dehydratase: JCM16776_0343.
5. 3-Methyl-2-oxobutanoic acid <=> L-Valine. L-Valine + 2-Oxoglutarate <=> 3-Methyl-2-oxobutanoic acid + L-Glutamate (R01214, EC 2.6.1.42). Catalysed by branched-chain amino acid aminotransferase: JCM16776_1656.
6. New starting compound: 2-Oxobutanoate => (S)-2-Aceto-2-hydroxybutanoate. Pyruvate + 2-Oxobutanoate <=> (S)-2-Aceto-2-hydroxybutanoate + CO2 (R08648, EC 2.2.1.6). Catalysed by acetolactate synthase I/II/III large subunit: JCM16776_0340; acetolactate synthase I/III small subunit: JCM16776_0339.
7. (S)-2-Aceto-2-hydroxybutanoate <=> (R)-3-Hydroxy-3-methyl-2-oxopentanoate (R05069, EC 1.1.1.86). Catalysed by ketol-acid reductoisomerase: JCM16776_0411.
8. (R)-3-Hydroxy-3-methyl-2-oxopentanoate => (R)-2,3-Dihydroxy-3-methylpentanoate. (R)-2,3-Dihydroxy-3-methylpentanoate + NADP+ <=> (R)-3-Hydroxy-3-methyl-2-oxopentanoate + NADPH + H+ (R05068, EC 1.1.1.86). Catalysed by ketol-acid reductoisomerase: JCM16776_0411.
9. (R)-2,3-Dihydroxy-3-methylpentanoate => (S)-3-Methyl-2-oxopentanoic acid. (R)-2,3-Dihydroxy-3-methylpentanoate <=> (S)-3-Methyl-2-oxopentanoic acid + H2O (R05070, EC 4.2.1.9). Catalysed by dihydroxy-acid dehydratase: JCM16776_0343.
10. (S)-3-Methyl-2-oxopentanoic acid <=> L-Isoleucine. L-Isoleucine + 2-Oxoglutarate <=> (S)-3-Methyl-2-oxopentanoic acid + L-Glutamate (R02199, EC 2.6.1.42). Catalysed by branched-chain amino acid aminotransferase: JCM16776_1656.

## Ornithine biosynthesis, glutamate => ornithine (module M00028, complete in this genome)
1. L-Glutamate => N-Acetyl-L-glutamate. Acetyl-CoA + L-Glutamate <=> CoA + N-Acetyl-L-glutamate (R00259, EC 2.3.1.1). Catalysed by glutamate N-acetyltransferase / amino-acid N-acetyltransferase: JCM16776_0618.
2. N-Acetyl-L-glutamate => N-Acetyl-L-glutamate 5-phosphate. ATP + N-Acetyl-L-glutamate <=> ADP + N-Acetyl-L-glutamate 5-phosphate (R02649, EC 2.7.2.8). Catalysed by acetylglutamate kinase: JCM16776_0619.
3. N-Acetyl-L-glutamate 5-phosphate => N-Acetyl-L-glutamate 5-semialdehyde. N-Acetyl-L-glutamate 5-semialdehyde + Orthophosphate + NADP+ <=> N-Acetyl-L-glutamate 5-phosphate + NADPH + H+ (R03443, EC 1.2.1.38). Catalysed by N-acetyl-gamma-glutamyl-phosphate reductase: JCM16776_0617.
4. N-Acetyl-L-glutamate 5-semialdehyde => N-Acetylornithine. N-Acetylornithine + 2-Oxoglutarate <=> N-Acetyl-L-glutamate 5-semialdehyde + L-Glutamate (R02283, EC 2.6.1.11). Catalysed by acetylornithine/N-succinyldiaminopimelate aminotransferase: JCM16776_0620.
5. N-Acetylornithine => L-Ornithine. N-Acetylornithine + L-Glutamate <=> L-Ornithine + N-Acetyl-L-glutamate (R02282, EC 2.3.1.35). Catalysed by glutamate N-acetyltransferase / amino-acid N-acetyltransferase: JCM16776_0618.

## Citrate cycle, first carbon oxidation, oxaloacetate => 2-oxoglutarate (module M00010, complete in this genome)
1. Oxaloacetate + Acetyl-CoA => Citrate. Citrate + CoA <=> Acetyl-CoA + H2O + Oxaloacetate (R00351, EC 2.3.3.5). Catalysed by 2-methylcitrate synthase: JCM16776_0839.
2. Citrate => Isocitrate. Citrate <=> cis-Aconitate + H2O (R01325, EC 4.2.1.3). Catalysed by aconitate hydratase A / 2-methylisocitrate dehydratase: JCM16776_0837. Then: Isocitrate <=> cis-Aconitate + H2O (R01900, EC 4.2.1.3). Catalysed by aconitate hydratase A / 2-methylisocitrate dehydratase: JCM16776_0837. Alternatively: Citrate <=> Isocitrate (R01324, EC 4.2.1.3). Catalysed by aconitate hydratase A / 2-methylisocitrate dehydratase: JCM16776_0837.
3. Isocitrate => 2-Oxoglutarate. Isocitrate + NAD+ <=> 2-Oxoglutarate + CO2 + NADH + H+ (R00709, EC 1.1.1.41). Catalysed by isocitrate dehydrogenase (NAD+): JCM16776_0838.

## Leucine biosynthesis, 2-oxoisovalerate => 2-oxoisocaproate (module M00432, complete in this genome)
1. 3-Methyl-2-oxobutanoic acid + Acetyl-CoA => alpha-Isopropylmalate. alpha-Isopropylmalate + CoA <=> Acetyl-CoA + 3-Methyl-2-oxobutanoic acid + H2O (R01213, EC 2.3.3.13). Catalysed by 2-isopropylmalate synthase: JCM16776_0337.
2. alpha-Isopropylmalate => (2R,3S)-3-Isopropylmalate. alpha-Isopropylmalate <=> 2-Isopropylmaleate + H2O (R03968, EC 4.2.1.33). Catalysed by 3-isopropylmalate/(R)-2-methylmalate dehydratase large subunit: leuC (JCM16776_0323); 3-isopropylmalate/(R)-2-methylmalate dehydratase small subunit: JCM16776_0322. Then: (2R,3S)-3-Isopropylmalate <=> 2-Isopropylmaleate + H2O (R04001, EC 4.2.1.33). Catalysed by 3-isopropylmalate/(R)-2-methylmalate dehydratase large subunit: leuC; 3-isopropylmalate/(R)-2-methylmalate dehydratase small subunit: JCM16776_0322.
3. (2R,3S)-3-Isopropylmalate => 4-Methyl-2-oxopentanoate. (2R,3S)-3-Isopropylmalate + NAD+ <=> (2S)-2-Isopropyl-3-oxosuccinate + NADH + H+ (R04426, EC 1.1.1.85). Catalysed by 3-isopropylmalate dehydrogenase: JCM16776_0312. Then: 4-Methyl-2-oxopentanoate + CO2 <=> (2S)-2-Isopropyl-3-oxosuccinate (R01652). Non-enzymatic.

## Pyruvate oxidation, pyruvate => acetyl-CoA (module M00307, complete in this genome)
1. Pyruvate + Thiamin diphosphate => 2-(alpha-Hydroxyethyl)thiamine diphosphate. Pyruvate + Thiamin diphosphate <=> 2-(alpha-Hydroxyethyl)thiamine diphosphate + CO2 (R00014, EC 1.2.4.1, 2.2.1.6). Catalysed by pyruvate dehydrogenase E1 component subunit alpha: JCM16776_1647; pyruvate dehydrogenase E1 component subunit beta: JCM16776_1646; acetolactate synthase I/II/III large subunit: JCM16776_0340; acetolactate synthase I/III small subunit: JCM16776_0339.
2. 2-(alpha-Hydroxyethyl)thiamine diphosphate + Enzyme N6-(lipoyl)lysine <=> [Dihydrolipoyllysine-residue acetyltransferase] S-acetyldihydrolipoyllysine + Thiamin diphosphate (R03270, EC 1.2.4.1). Catalysed by pyruvate dehydrogenase E1 component subunit alpha: JCM16776_1647; pyruvate dehydrogenase E1 component subunit beta: JCM16776_1646.
3. [Dihydrolipoyllysine-residue acetyltransferase] S-acetyldihydrolipoyllysine => Acetyl-CoA + Enzyme N6-(dihydrolipoyl)lysine. Acetyl-CoA + Enzyme N6-(dihydrolipoyl)lysine <=> CoA + [Dihydrolipoyllysine-residue acetyltransferase] S-acetyldihydrolipoyllysine (R02569, EC 2.3.1.12). Catalysed by pyruvate dehydrogenase E2 component (dihydrolipoyllysine-residue acetyltransferase): JCM16776_1645.
- Alternative to steps 1-3: Pyruvate => Acetyl-CoA. Pyruvate + CoA + NAD+ <=> Acetyl-CoA + CO2 + NADH + H+ (R00209, EC 1.2.1.104). Catalysed by pyruvate dehydrogenase E1 component subunit alpha: JCM16776_1647; pyruvate dehydrogenase E1 component subunit beta: JCM16776_1646; dihydrolipoyl dehydrogenase: lpdA (JCM16776_1644); pyruvate dehydrogenase E2 component (dihydrolipoyllysine-residue acetyltransferase): JCM16776_1645. Alternatively: 2 Reduced ferredoxin + Acetyl-CoA + CO2 + 2 H+ <=> 2 Oxidized ferredoxin + Pyruvate + CoA (R01196, EC 1.2.7.1). Catalysed by pyruvate-ferredoxin/flavodoxin oxidoreductase: JCM16776_1587. Alternatively: Pyruvate + CoA + Oxidized flavodoxin <=> Acetyl-CoA + CO2 + Reduced flavodoxin (R10866, EC 1.2.8.1). Catalysed by pyruvate-ferredoxin/flavodoxin oxidoreductase: JCM16776_1587.
4. Enzyme N6-(dihydrolipoyl)lysine => Enzyme N6-(lipoyl)lysine. Enzyme N6-(dihydrolipoyl)lysine + NAD+ <=> Enzyme N6-(lipoyl)lysine + NADH + H+ (R07618, EC 1.8.1.4). Catalysed by dihydrolipoyl dehydrogenase: lpdA.

## Isoleucine biosynthesis, pyruvate => 2-oxobutanoate (module M00535, partly present)
1. Pyruvate => (R)-2-Methylmalate. Reaction R07399. No gene is listed for this step.
2. (R)-2-Methylmalate => 2-Methylmaleate. (R)-2-Methylmalate <=> 2-Methylmaleate + H2O (R03896, EC 4.2.1.35). Catalysed by 3-isopropylmalate/(R)-2-methylmalate dehydratase large subunit: leuC; 3-isopropylmalate/(R)-2-methylmalate dehydratase small subunit: JCM16776_0322.
3. 2-Methylmaleate => D-erythro-3-Methylmalate. 2-Methylmaleate + H2O <=> D-erythro-3-Methylmalate (R03898, EC 4.2.1.35). Catalysed by 3-isopropylmalate/(R)-2-methylmalate dehydratase large subunit: leuC; 3-isopropylmalate/(R)-2-methylmalate dehydratase small subunit: JCM16776_0322.
4. D-erythro-3-Methylmalate => 2-Oxobutanoate. 2-Oxobutanoate + CO2 + NADH + H+ <=> D-erythro-3-Methylmalate + NAD+ (R00994, EC 1.1.1.85). Catalysed by 3-isopropylmalate dehydrogenase: JCM16776_0312.

## Further reactions
- L-Aspartate => 4-Phospho-L-aspartate. ATP + L-Aspartate <=> ADP + 4-Phospho-L-aspartate (R00480, EC 2.7.2.4). Catalysed by aspartate kinase: JCM16776_0805, JCM16776_1179.
- 4-Phospho-L-aspartate => L-Aspartate 4-semialdehyde. L-Aspartate 4-semialdehyde + Orthophosphate + NADP+ <=> 4-Phospho-L-aspartate + NADPH + H+ (R02291, EC 1.2.1.11). Catalysed by aspartate-semialdehyde dehydrogenase: JCM16776_0673.
- Links 2-Oxoglutarate + L-Phenylalanine and L-Glutamate + Phenylpyruvate. L-Phenylalanine + 2-Oxoglutarate <=> Phenylpyruvate + L-Glutamate (R00694, EC 2.6.1.1). Catalysed by aspartate aminotransferase: JCM16776_1027.
- Links 2-Oxoglutarate + L-Tyrosine and L-Glutamate + 3-(4-Hydroxyphenyl)pyruvate. L-Tyrosine + 2-Oxoglutarate <=> 3-(4-Hydroxyphenyl)pyruvate + L-Glutamate (R00734, EC 2.6.1.1). Catalysed by aspartate aminotransferase: JCM16776_1027.
- 2-Oxoglutarate => Succinyl-CoA. 2-Oxoglutarate + CoA + NAD+ <=> Succinyl-CoA + CO2 + NADH + H+ (R08549, EC 1.2.1.105). Catalysed by dihydrolipoyl dehydrogenase: lpdA.
- 2-Oxoadipate => Glutaryl-CoA. 2-Oxoadipate + CoA + NAD+ <=> Glutaryl-CoA + CO2 + NADH + H+ (R01933, EC 1.2.1.-). Catalysed by dihydrolipoyl dehydrogenase: lpdA.
- 3-Methyl-2-oxobutanoic acid => 2-Methylpropanoyl-CoA. 3-Methyl-2-oxobutanoic acid + CoA + NAD+ <=> 2-Methylpropanoyl-CoA + CO2 + NADH + H+ (R01210, EC 1.2.1.25). Catalysed by dihydrolipoyl dehydrogenase: lpdA.
- 2-Oxobutanoate <=> (S)-2-Aminobutanoate. (S)-2-Aminobutanoate + 2-Oxoglutarate <=> 2-Oxobutanoate + L-Glutamate (R10991, EC 2.6.1.42). Catalysed by branched-chain amino acid aminotransferase: JCM16776_1656.
- (S)-3-Methyl-2-oxopentanoic acid => (S)-2-Methylbutanoyl-CoA. (S)-3-Methyl-2-oxopentanoic acid + CoA + NAD+ <=> (S)-2-Methylbutanoyl-CoA + CO2 + NADH + H+ (R03171, EC 1.2.1.25). Catalysed by dihydrolipoyl dehydrogenase: lpdA.
- Oxaloacetate <=> L-Aspartate. L-Aspartate + 2-Oxoglutarate <=> Oxaloacetate + L-Glutamate (R00355, EC 2.6.1.1). Catalysed by aspartate aminotransferase: JCM16776_1027.
- alpha-Isopropylmalate => (2R,3S)-3-Isopropylmalate. (2R,3S)-3-Isopropylmalate <=> alpha-Isopropylmalate (R10170, EC 4.2.1.33). Catalysed by 3-isopropylmalate/(R)-2-methylmalate dehydratase large subunit: leuC; 3-isopropylmalate/(R)-2-methylmalate dehydratase small subunit: JCM16776_0322.
- (2R,3S)-3-Isopropylmalate => 4-Methyl-2-oxopentanoate. (2R,3S)-3-Isopropylmalate + NAD+ <=> 4-Methyl-2-oxopentanoate + CO2 + NADH + H+ (R10052, EC 1.1.1.85). Catalysed by 3-isopropylmalate dehydrogenase: JCM16776_0312.
- 4-Methyl-2-oxopentanoate <=> L-Leucine. L-Leucine + 2-Oxoglutarate <=> 4-Methyl-2-oxopentanoate + L-Glutamate (R01090, EC 2.6.1.42). Catalysed by branched-chain amino acid aminotransferase: JCM16776_1656.
- 4-Methyl-2-oxopentanoate => 3-Methylbutanoyl-CoA. 4-Methyl-2-oxopentanoate + CoA + NAD+ <=> 3-Methylbutanoyl-CoA + CO2 + NADH + H+ (R01651, EC 1.2.1.25). Catalysed by dihydrolipoyl dehydrogenase: lpdA.
- 2-(2'-Methylthio)ethylmalic acid <=> 3-(2'-Methylthio)ethylmalic acid (R08620, EC 4.2.1.170). Catalysed by 3-isopropylmalate/(R)-2-methylmalate dehydratase large subunit: leuC.
- Links 2-Oxo-5-methylthiopentanoic acid and Homomethionine. 2-Oxo-5-methylthiopentanoic acid + L-Amino acid <=> Homomethionine + 2-Oxo acid (R08622, EC 2.6.1.-). Catalysed by branched-chain amino acid aminotransferase: JCM16776_1656.
- 2-(3'-Methylthio)propylmalic acid <=> 3-(3'-Methylthio)propylmalic acid (R08624, EC 4.2.1.170). Catalysed by 3-isopropylmalate/(R)-2-methylmalate dehydratase large subunit: leuC.
- Links 2-Oxo-6-methylthiohexanoic acid and Dihomomethionine. 2-Oxo-6-methylthiohexanoic acid + L-Amino acid <=> Dihomomethionine + 2-Oxo acid (R08626, EC 2.6.1.-). Catalysed by branched-chain amino acid aminotransferase: JCM16776_1656.
- 2-(4'-Methylthio)butylmalic acid <=> 3-(4'-Methylthio)butylmalic acid (R08628, EC 4.2.1.170). Catalysed by 3-isopropylmalate/(R)-2-methylmalate dehydratase large subunit: leuC.
- 2-(5'-Methylthio)pentylmalic acid <=> 3-(5'-Methylthio)pentylmalic acid (R08634, EC 4.2.1.170). Catalysed by 3-isopropylmalate/(R)-2-methylmalate dehydratase large subunit: leuC.
- 2-(6'-Methylthio)hexylmalic acid <=> 3-(6'-Methylthio)hexylmalic acid (R08641, EC 4.2.1.170). Catalysed by 3-isopropylmalate/(R)-2-methylmalate dehydratase large subunit: leuC.
- 2-(7'-Methylthio)heptylmalic acid <=> 3-(7'-Methylthio)heptylmalic acid (R08645, EC 4.2.1.170). Catalysed by 3-isopropylmalate/(R)-2-methylmalate dehydratase large subunit: leuC.

## Modules complete in this genome
- Valine/isoleucine biosynthesis, pyruvate => valine / 2-oxobutanoate => isoleucine (M00019)
- Ornithine biosynthesis, glutamate => ornithine (M00028)
- Citrate cycle, first carbon oxidation, oxaloacetate => 2-oxoglutarate (M00010)
- Leucine biosynthesis, 2-oxoisovalerate => 2-oxoisocaproate (M00432)
- Pyruvate oxidation, pyruvate => acetyl-CoA (M00307)
